Purine metabolism (De novo) in an organism or community that the file does not name
Subsystem of SRR9219824.asm1 (Gibbons-Lab/2021_microbiome_course_data), a genome-scale metabolic model of an organism or community that the file does not name. It holds 3 reactions and 4 genes.
The model file names no subsystems; reactions are grouped by the subsystem or pathway that their identifiers have in BiGG, VMH, KEGG or MetaCyc, so a group may be only a fragment of its pathway.

1. Phosphoribosylamine---glycine ligase, EC 6.3.4.13
   ATP + Glycine + 5-Phospho-beta-D-ribosylamine <=> ADP + N1-(5-Phospho-D-ribosyl)glycinamide + H+ + Phosphate  (cytosol)
   Genes: k141_20_61

2. Phosphoribosylformylglycinamidine cyclo-ligase, EC 6.3.3.1
   ATP + 2-(Formamido)-N1-(5-phospho-D-ribosyl)acetamidine => ADP + 5-amino-1-(5-phospho-D-ribosyl)imidazole + Phosphate + H+  (cytosol)
   Genes: k141_20_62

3. Phosphoribosylaminoimidazole carboxylase  ATP dependent
   5-amino-1-(5-phospho-D-ribosyl)imidazole + ATP + CO2 + H2O => 5-amino-1-(5-phospho-D-ribosyl)imidazole-4-carboxylate + ADP + 2 H+ + Phosphate  (cytosol)
   Genes: k141_20_51 and k141_20_52

Genes: k141_20_51, k141_20_52, k141_20_61, k141_20_62